SRR9206140.asm1 (Gibbons-Lab/2021_microbiome_course_data): Folate biosynthesis
Organism: an organism or community that the file does not name
6 reactions and 4 genes.
The model file names no subsystems; reactions are grouped by the subsystem or pathway that their identifiers have in BiGG, VMH, KEGG or MetaCyc, so a group may be only a fragment of its pathway.

1. DACL
   4-aminobenzoate-glutamate + H2O + H+ <=> 4-Aminobenzoate + D-Glutamate  (cytosol)

2. Dihydropteroate synthase (DHPS)
   2 Amino 4 hydroxy 6 hydroxymethyl 7 8 dihydropteridine + 4-Aminobenzoate => Dihydropteroate + H2O  (cytosol)
   Genes: k141_82_47
   MetaNetX MNXR142732

3. Dihydrofolate:NAD+ oxidoreductase (DHFOR), EC 1.5.1.3
   Folate + H+ + Nicotinamide adenine dinucleotide - reduced => 7,8-Dihydrofolate + Nicotinamide adenine dinucleotide  (cytosol)
   Genes: k141_53_137
   KEGG R02235; MetaNetX MNXR97399

4. Dihydroneopterin aldolase (DHNPA_1)
   Dihydroneopterin => 2 Amino 4 hydroxy 6 hydroxymethyl 7 8 dihydropteridine + Glycolaldehyde  (cytosol)
   Genes: k141_128_108 or k141_46_50
   MetaNetX MNXR138235

5. 5,6,7,8-Tetrahydrofolate:NAD+ oxidoreductase (THFOR1), EC 1.5.1.3
   Folate + 2 H+ + 2 Nicotinamide adenine dinucleotide - reduced => 2 Nicotinamide adenine dinucleotide + 5,6,7,8-Tetrahydrofolate  (cytosol)
   Genes: k141_53_137
   KEGG R00937; MetaNetX MNXR104809

6. 5,6,7,8-Tetrahydrofolate:NADP+ oxidoreductase (THFOR2), EC 1.5.1.3
   Folate + 2 H+ + 2 Nicotinamide adenine dinucleotide phosphate - reduced => 2 Nicotinamide adenine dinucleotide phosphate + 5,6,7,8-Tetrahydrofolate  (cytosol)
   Genes: k141_53_137
   KEGG R00940; MetaNetX MNXR104810

Genes: k141_53_137, k141_128_108, k141_46_50, k141_82_47